# Biosynthesis of various plant secondary metabolites - Pseudomonas sp. NyZ201
KEGG pathway psny00999
Organism: Pseudomonas sp. NyZ201 (Prokaryotes > Bacteria > other Gammaproteobacteria > Pseudomonas)
The steps and any description are KEGG's general ones. This genome's genes are matched to them by orthology.
Only part of this genome's gene assignments is listed here.
Class: Metabolism > Biosynthesis of other secondary metabolites

Reactions
* L-Methionine => S-Adenosyl-L-methionine. Orthophosphate + Diphosphate + S-Adenosyl-L-methionine <=> ATP + L-Methionine + H2O (R00177, EC 2.5.1.6). Catalysed by S-adenosylmethionine synthetase: metK (ACPFMA_26500).
* cis-beta-D-Glucosyl-2-hydroxycinnamate => cis-2-Hydroxycinnamate. cis-beta-D-Glucosyl-2-hydroxycinnamate + H2O <=> cis-2-Hydroxycinnamate + D-Glucose (R04998, EC 3.2.1.21). Catalysed by beta-glucosidase: bglX (ACPFMA_05845).
